887325.3 (emmamglass/ProbioticsAndWomensHealth): Glucosinolate biosynthesis
Organism: Lachnoanaerobaculum saburreum DSM 3986
6 reactions and 1 gene.
The model file names no subsystems; reactions are grouped by the subsystem or pathway that their identifiers have in BiGG, VMH, KEGG or MetaCyc, so a group may be only a fragment of its pathway.
Gene identifiers with a prefix, such as lua:D4A81_07960, appear to be sequence matches in KEGG and can belong to other species.

1. 2-(2'-methylthio)ethylmalate hydroxymutase (rxn13975_c), EC 5.4.4.-
   2-(2'-Methylthio)ethylmalate <-> 3-(2'-Methylthio)ethylmalate  (cytosol)
   Genes: lua:D4A81_07960

2. 2-(3'-methylthio)heptylmalate hydroxymutase (rxn14156_c), EC 5.4.4.-
   2-(7'-Methylthio)heptylmalate <-> 3-(7'-Methylthio)heptylmalate  (cytosol)
   Genes: lua:D4A81_07960

3. 2-(3'-methylthio)butylmalate hydroxymutase (rxn14059_c), EC 5.4.4.-
   2-(4'-Methylthio)butylmalate <-> 3-(4'-Methylthio)butylmalate  (cytosol)
   Genes: lua:D4A81_07960

4. 2-(3'-methylthio)pentylmalate hydroxymutase (rxn14278_c), EC 5.4.4.-
   2-(5'-Methylthio)pentylmalate <-> 3-(5'-Methylthio)pentylmalate  (cytosol)
   Genes: lua:D4A81_07960

5. 2-(3'-methylthio)hexylmalate hydroxymutase (rxn13995_c), EC 5.4.4.-
   2-(6'-Methylthio)hexylmalate <-> 3-(6'-Methylthio)hexylmalate  (cytosol)
   Genes: lua:D4A81_07960

6. 2-(3'-methylthio)propylmalate hydroxymutase (rxn14248_c), EC 5.4.4.-
   2-(3'-Methylthio)propylmalate <-> 3-(3'-Methylthio)propylmalate  (cytosol)
   Genes: lua:D4A81_07960